Phosphonate and phosphate metabolism in an organism or community that the file does not name
Subsystem of GCF_022693435.1 (pascalaldo/bigg_models_data), a genome-scale metabolic model of an organism or community that the file does not name. It holds 3 reactions and 4 genes.
The model file names no subsystems; reactions are grouped by the subsystem or pathway that their identifiers have in BiGG, VMH, KEGG or MetaCyc, so a group may be only a fragment of its pathway.

1. PHHL2
   Phosphonoacetaldehyde + H2O + H+ + NAD+ -> NADH + Phosphonoacetate  (cytosol)
   Genes: CLOINNGCF_022693435_14945

2. PHHL
   H2O + Phosphonoacetate <-> Acetate + 3 H+ + Phosphate  (cytosol)

3. PHNO
   H2O + NAD+ + Phosphonate <-> 3 H+ + NADH + Phosphate  (cytosol)
   Genes: CLOINNGCF_022693435_21905 or CLOINNGCF_022693435_21910 or CLOINNGCF_022693435_21920

Genes: CLOINNGCF_022693435_14945, CLOINNGCF_022693435_21905, CLOINNGCF_022693435_21910, CLOINNGCF_022693435_21920